One subsystem of AGORA2 Escherichia coli KTE138, a genome-scale metabolic model of Escherichia coli KTE138, version 2.01: 86 reactions and 73 genes.

reaction | equation | compartment | EC | gene rule | PMID
2,3-Cyclic UMP 3-nucleotidohydrolase | 2,3-cyclic UMP(1-) + H2O → 3-UMP(2-) + H+ | cytosol | 3.1.4.16 | WK1_RS00855 | -
2,3-Cyclic CMP 3-nucleotidohydrolase | 2,3-Cyclic CMP + H2O → 3-cmp + H+ | cytosol | 3.1.4.16 | WK1_RS00855 | -
2,3-Cyclic AMP 3-nucleotidohydrolase | 2,3-Cyclic AMP + H2O → 3-AMP(2-) + H+ | cytosol | 3.1.4.16 | WK1_RS00855 | -
2,3-Cyclic GMP 3-nucleotidohydrolase | 2,3-Cyclic GMP + H2O → 3-GMP + H+ | cytosol | 3.1.4.16 | WK1_RS00855 | -
Adenylate Kinase | AMP + ATP ⇌ 2 ADP | cytosol | 2.7.4.3 | 1169388.3.458_17.peg | -
Adentylate Kinase (GTP) | AMP + GTP ⇌ ADP + GDP | cytosol | 2.7.4.10, 2.7.4.4 | 1169388.3.458_17.peg | -
Adenylate Cyclase | ATP → 3,5-cyclic AMP(1-) + Diphosphate | cytosol | 4.6.1.1 | (WK1_RS02860 or WK1_RS06555 or WP_000281680.1) or (WK1_RS02860 or WK1_RS06555 or WP_000281680.1) | -
3, 5-Cyclic-Nucleotide Phosphodiesterase | 3,5-cyclic AMP(1-) + H2O → AMP + H+ | cytosol | 3.1.4.17, 3.1.4.53 | WK1_RS06655 | -
ADPribose Diphosphatase | ADPribose + H2O → AMP + 2 H+ + alpha-D-Ribose 5-phosphate | cytosol | 3.6.1.13 | WP_000917117.1 or WK1_RS06645 | -
AMP nucleosidase | AMP + H2O → Adenine + alpha-D-Ribose 5-phosphate | cytosol | 3.2.2.4 | WK1_RS11755 or WP_001060244.1 | -
adenine deaminase | Adenine + H2O + H+ → Hypoxanthine + Ammonium | cytosol | 3.5.4.2 | WP_001065678.1 or WK1_RS03535 | -
hypoxanthine dehydrogenase | H2O + Hypoxanthine + NAD+ → H+ + NADH + Xanthine | cytosol | 1.17.1.4 | WK1_RS20375 or WK1_RS07530 or WK1_RS07525 or WK1_RS07520 | -
Purine-Nucleoside Phosphorylase (Xanthosine) | phosphate + xanthosine ⇌ alpha-D-Ribose 1-phosphate + Xanthine | cytosol | 2.4.2.-, 2.4.2.1 | WK1_RS00165 or WP_000224877.1 | -
Purine-Nucleoside Phosphorylase (Adenosine) | Adenosine + phosphate ⇌ Adenine + alpha-D-Ribose 1-phosphate | cytosol | 2.4.2.1 | WK1_RS00165 or WP_000224877.1 | -
Ap4A hydrolase | P(1),P(4)-bis(5-adenosyl) tetraphosphate(4-) + H2O → 2 ADP + 2 H+ | cytosol | 3.6.1.41 | WK1_RS21425 | -
3, 5-Bisphosphate Nucleotidase | H2O + adenosine 3,5-bismonophosphate(4-) → AMP + phosphate | cytosol | 3.1.3.7, 3.1.3.97 | WK1_RS00850 | -
3,5-Cyclic-nucleotide 5-nucleotidohydrolase | 3,5-Cyclic nucleotide + H2O ⇌ Nucleoside 5-phosphate | cytosol | - | WK1_RS06655 | -
ATPcytidine 5-Phosphotransferase | ATP + Cytidine → ADP + CMP + H+ | cytosol | 2.7.1.213, 2.7.1.48 | WK1_RS11410 or WP_001295424.1 or (WP_001676725.1 or WK1_RS07975) | -
cytidine kinase (GTP) | Cytidine + GTP → CMP + GDP + H+ | cytosol | 2.7.1.213, 2.7.1.48 | WK1_RS11410 or WP_001295424.1 or (WK1_RS07975 or WP_001676725.1) | -
Cytidylate Kinase (CMP) | ATP + CMP ⇌ ADP + CDP | cytosol | 2.7.4.14, 2.7.4.25 | WK1_RS17310 or WP_000125016.1 | -
adenylate kinase (CTP) | AMP + CTP ⇌ ADP + CDP | cytosol | - | 1169388.3.458_17.peg | -
Nucleoside-Diphosphate Kinase (ATP:CDP) | ATP + CDP ⇌ ADP + CTP | cytosol | 2.7.4.6 | WK1_RS09275 or WP_000963837.1 | -
dCTP deaminase | CTP + H2O + H+ → Ammonium + UTP | cytosol | 3.5.4.13 | WK1_RS11415 or WP_001234767.1 | -
CTP Synthase (NH3) | ATP + Ammonium + UTP → ADP + CTP + 2 H+ + phosphate | cytosol | 6.3.4.2 | WK1_RS08090 or (WK1_RS05965 or WP_000207685.1) | -
ribonucleoside-triphosphate reductase (CTP) | CTP + Reduced thioredoxin → dCTP + H2O + Oxidized thioredoxin | cytosol | 1.17.4.2 | WK1_RS00745 | -
adenylate kinase (dCTP) | AMP + dCTP ⇌ ADP + dCDP | cytosol | - | 1169388.3.458_17.peg | -
Cytidylate Kinase (dCMP) | ATP + dCMP ⇌ ADP + dCDP | cytosol | 2.7.4.13, 2.7.4.14, 2.7.4.25 | WK1_RS17310 or WP_000125016.1 | -
Nucleoside-Diphosphate Kinase (ATP:dCDP) | ATP + dCDP ⇌ ADP + dCTP | cytosol | 2.7.4.6 | WK1_RS09275 or WP_000963837.1 | -
dCTP deaminase | dCTP + H2O + H+ → dUTP + Ammonium | cytosol | 3.5.4.13 | WK1_RS11415 or WP_001234767.1 | -
adenylate kinase (dUTP) | AMP + dUTP ⇌ ADP + dUDP | cytosol | - | 1169388.3.458_17.peg | -
Nucleoside-Diphosphate Kinase (ATP:dUDP) | ATP + dUDP ⇌ ADP + dUTP | cytosol | 2.7.4.6 | WK1_RS09275 or WP_000963837.1 | -
ATP:dUMP Phosphotransferase | ATP + dUMP ⇌ ADP + dUDP | cytosol | 3.2.1.18 | WP_001295237.1 or WK1_RS03630 or WK1_RS01450 | -
UTPcytidine 5-phosphotransferase | Cytidine + UTP → CMP + H+ + UDP | cytosol | 2.7.1.48 | WK1_RS11410 or WP_001295424.1 or (WK1_RS07975 or WP_001676725.1) | -
Nucleoside-Diphosphate Kinase (ATP:UDP) | ATP + UDP ⇌ ADP + UTP | cytosol | 2.7.4.6 | 1169388.3.2556_16.peg | -
ribonucleoside-triphosphate reductase (UTP) | Reduced thioredoxin + UTP → dUTP + H2O + Oxidized thioredoxin | cytosol | 1.17.4.2 | WK1_RS00745 | -
Uridine triphosphate:AMP phosphotransferase | AMP + UTP ⇌ ADP + UDP | cytosol | 2.7.4.10 | 1169388.3.458_17.peg | -
Ribonucleoside-Diphosphate Reductase (CDP) | CDP + Reduced thioredoxin → dCDP + H2O + Oxidized thioredoxin | cytosol | 1.17.4.1 | WK1_RS10630 or (WK1_RS08660 and WK1_RS08665 and WK1_RS08655) or WK1_RS10635 | -
Deoxyguanylate Kinase (dGMP:ATP) | ATP + dGMP ⇌ ADP + dGDP | cytosol | 2.7.4.12, 2.7.4.13, 2.7.4.8 | (WP_001295237.1 or WK1_RS03630 or WK1_RS01450) or WP_001676359.1 or (WP_001295237.1 or WK1_RS01450 or WK1_RS03630) | -
adenylate kinase (dGTP) | AMP + dGTP ⇌ ADP + dGDP | cytosol | - | 1169388.3.458_17.peg | -
Nucleoside-Diphosphate Kinase (ATP:dGDP) | ATP + dGDP ⇌ ADP + dGTP | cytosol | 2.7.4.6 | WK1_RS09275 or WP_000963837.1 | -
Nucleoside triphosphate tripolyhydrolase | dGTP + H2O → Deoxyguanosine + triphosphate(5-) | cytosol | 3.1.5.1 | WP_000057067.1 | -
adenylate kinase (Inorganic triphosphate) | AMP + triphosphate(5-) ⇌ ADP + Diphosphate | cytosol | 2.7.4.3 | WK1_RS19480 or WP_001220233.1 | -
Deoxyuridine Kinase (ATP:Deoxyuridine) | ATP + Deoxyuridine → ADP + dUMP + H+ | cytosol | 2.7.1.145, 2.7.1.21 | (WP_000068079.1 or WK1_RS15400) or WP_001173673.1 | -
Thymidylate Synthase | dUMP + 5,10-Methylenetetrahydrofolate → 7,8-Dihydrofolate + dTMP | cytosol | 2.1.1.45 | 1169388.3.2854_20.peg | -
DTMP Kinase | ATP + dTMP → ADP + dTDP | cytosol | 2.7.4.12, 2.7.4.13, 2.7.4.9 | (WK1_RS16405 or WP_001257000.1) or WP_001676359.1 | -
adenylate kinase (dTTP) | AMP + dTTP ⇌ ADP + dTDP | cytosol | - | 1169388.3.458_17.peg | -
Nucleoside-Diphosphate Kinase (ATP:dTDP) | ATP + dTDP ⇌ ADP + dTTP | cytosol | 2.7.4.6 | WK1_RS09275 or WP_000963837.1 | -
Deoxyuridine Phosphorylase | Deoxyuridine + phosphate ⇌ 2-Deoxy-D-ribose 1-phosphate + uracil | cytosol | 2.4.2.1, 2.4.2.2, 2.4.2.3, 2.4.2.4 | WK1_RS00165 or WP_000224877.1 | -
guanosine-5-triphosphate,3-diphosphate diphosphatase | Guanosine 3-diphosphate 5-triphosphate + H2O → H+ + phosphate + Guanosine 3,5-bis(diphosphate) | cytosol | 3.6.1.40 | WP_001676827.1 or WK1_RS03000 | -
guanosine-3,5-bis(diphosphate) 3-diphosphatase | H2O + Guanosine 3,5-bis(diphosphate) → GDP + Diphosphate | cytosol | 3.1.7.2 | WK1_RS03620 or WK1_RS08070 | -
Inosine hydrolase | H2O + Inosine → Hypoxanthine + D-ribose | cytosol | 3.2.2.8 | WK1_RS21535 or WK1_RS10960 | -
Nucleoside-Diphosphate Kinase (ATP:GDP) | ATP + GDP ⇌ ADP + GTP | cytosol | 2.7.4.6 | WK1_RS09275 or WP_000963837.1 | -
Nucleoside-Diphosphate Kinase (ATP:DIDP) | ATP + dIDP ⇌ ADP + dITP(4-) | cytosol | 2.7.4.6 | WP_000963837.1 | -
ATP:nucleoside-phosphate phosphotransferase | ATP + Nucleoside phosphate ⇌ ADP + Nucleoside diphosphate | cytosol | - | WK1_RS03630 or WK1_RS01450 or WP_001295237.1 | -
5-Nucleotidase (dAMP) | dAMP(2-) + H2O → 2-deoxyadenosine + phosphate | cytosol | 3.1.3.5, 3.1.3.89 | WK1_RS19450 | -
Deoxyadenosine Deaminase | 2-deoxyadenosine + H2O + H+ → Deoxyinosine + Ammonium | cytosol | 3.5.4.4 | WP_000567490.1 or WK1_RS13560 | -
5-Nucleotidase (AMP) | AMP + H2O → Adenosine + phosphate | cytosol | 3.1.3.5 | WK1_RS19450 | -
Adenosine Kinase | Adenosine + ATP → ADP + AMP + H+ | cytosol | 2.7.1.20, 2.7.1.74 | WK1_RS21175 or WP_001269520.1 | -
5-Nucleotidase (dGMP) | dGMP + H2O → Deoxyguanosine + phosphate | cytosol | 3.1.3.5, 3.1.3.89 | WK1_RS19450 | -
3, 5-Cyclic-Nucleotide Phosphodiesterase | 3,5-cyclic GMP(1-) + H2O → GMP + H+ | cytosol | 3.1.4.17, 3.1.4.35 | WK1_RS06655 | -
Guanylate Kinase (GMP:ATP) | ATP + GMP ⇌ ADP + GDP | cytosol | 2.7.4.8 | (WK1_RS03630 or WK1_RS01450 or WP_001295237.1) or (WP_001295237.1 or WK1_RS01450 or WK1_RS03630) | -
guanylate kinase (GMPdATP) | dATP + GMP ⇌ dADP + GDP | cytosol | 2.7.4.8 | WP_001295237.1 or WK1_RS01450 or WK1_RS03630 | -
adenylate kinase (dATP) | AMP + dATP ⇌ ADP + dADP | cytosol | - | 1169388.3.458_17.peg | -
Nucleoside-Diphosphate Kinase (ATP:dADP) | ATP + dADP ⇌ ADP + dATP | cytosol | 2.7.4.6 | WK1_RS09275 or WP_000963837.1 | -
ATP:AMP Phosphotransferase Ec:2.7.4.11 | ATP + dAMP(2-) ⇌ ADP + dADP | cytosol | 2.7.4.11 | WK1_RS19480 or WP_001220233.1 | -
GMP Reductase | GMP + 2 H+ + NADPH → IMP + NADP+ + Ammonium | cytosol | 1.7.1.7 | 1169388.3.99.peg | -
Adenylosuccinate Synthase | L-aspartate + GTP + IMP → N6-(1,2-Dicarboxyethyl)-AMP + GDP + 2 H+ + phosphate | cytosol | 6.3.4.4 | 1169388.3.4276.peg | -
IMP Dehydrogenase | H2O + IMP + NAD+ → H+ + NADH + Xanthosine 5-phosphate | cytosol | 1.1.1.205 | 1169388.3.2544_19.peg | -
GMP Synthase | ATP + L-glutamine + H2O + Xanthosine 5-phosphate → AMP + L-glutamate + GMP + 2 H+ + Diphosphate | cytosol | 6.3.5.2 | 1169388.3.2545_17.peg | -
5-Nucleotidase (GMP) | GMP + H2O → Guanosine + phosphate | cytosol | 3.1.3.5 | WK1_RS19450 | -
Guanosine ribohydrolase | Guanosine + H2O → Guanine + D-ribose | cytosol | 3.2.2.1 | WK1_RS10960 or WK1_RS21535 | -
guanosine kinase | ATP + Guanosine → ADP + GMP + H+ | cytosol | 2.7.1.73 | WK1_RS19465 | -
Guanosine Aminohydrolase | Guanosine + H2O + H+ ⇌ Ammonium + xanthosine | cytosol | 3.5.4.15 | WK1_RS11605 | -
Xanthosine hydrolase | H2O + xanthosine → D-ribose + Xanthine | cytosol | 3.2.2.8 | WK1_RS10960 or WK1_RS21535 | -
5-Nucleotidase (XMP) | H2O + Xanthosine 5-phosphate → phosphate + xanthosine | cytosol | 3.1.3.5 | WK1_RS19450 | -
Ribonucleoside-Diphosphate Reductase (ADP) | ADP + Reduced thioredoxin → dADP + H2O + Oxidized thioredoxin | cytosol | 1.17.4.1 | WK1_RS10630 or (WK1_RS08655 and WK1_RS08665 and WK1_RS08660) or WK1_RS10635 | -
Ribonucleoside-Diphosphate Reductase (GDP) | GDP + Reduced thioredoxin → dGDP + H2O + Oxidized thioredoxin | cytosol | 1.17.4.1 | WK1_RS10630 or (WK1_RS08655 and WK1_RS08665 and WK1_RS08660) or WK1_RS10635 | -
Ribonucleoside-Diphosphate Reductase (UDP) | Reduced thioredoxin + UDP → dUDP + H2O + Oxidized thioredoxin | cytosol | 1.17.4.1 | WK1_RS10630 or (WK1_RS08660 and WK1_RS08665 and WK1_RS08655) or WK1_RS10635 | -
ribonucleoside-triphosphate reductase (ATP) | ATP + Reduced thioredoxin → dATP + H2O + Oxidized thioredoxin | cytosol | 1.17.4.2 | WK1_RS00745 | -
ribonucleoside-triphosphate reductase (GTP) | GTP + Reduced thioredoxin → dGTP + H2O + Oxidized thioredoxin | cytosol | 1.17.4.2 | WK1_RS00745 | -
Sulfate Adenylyltransferase | ATP + H+ + sulfate → 5-adenylyl sulfate(2-) + Diphosphate | cytosol | 2.7.7.4 | 1169388.3.2768_9.peg or 1169388.3.2769_10.peg | -
Adenylyl-Sulfate Kinase | 5-adenylyl sulfate(2-) + ATP → ADP + H+ + Phosphoadenosine phosphosulfate | cytosol | 2.7.1.25 | 1169388.3.2767.peg | -
Thymidine Kinase (ATP:Thymidine) | ATP + Thymidine → ADP + dTMP + H+ | cytosol | 2.7.1.145, 2.7.1.21 | (WK1_RS15400 or WP_000068079.1) or WP_001173673.1 | -
UMP Kinase | ATP + UMP ⇌ ADP + UDP | cytosol | 2.7.4.14, 2.7.4.22, 2.7.4.4 | (WP_001220233.1 or WK1_RS19480) or (WK1_RS01450 or WK1_RS03630 or WP_001295237.1) | -
ITPcytidine 5-phosphotransferase | Cytidine + ITP(3-) → CMP + H+ + IDP(3-) | cytosol | 2.7.4.14 | (WK1_RS17310 or WP_000125016.1) or (WK1_RS07975 or WP_001676725.1) | -
Nucleoside-Diphosphate Kinase (ATP:IDP) | ATP + IDP(3-) ⇌ ADP + ITP(3-) | cytosol | 2.7.4.6 | WK1_RS09275 or WP_000963837.1 | -

Genes: WK1_RS00855, WP_001065678.1, WK1_RS03535, 1169388.3.458_17.peg, WK1_RS19480, WP_001220233.1, WK1_RS02860, WK1_RS06555, WP_000281680.1, WK1_RS21175, WP_001269520.1, WP_000917117.1, WK1_RS06645, 1169388.3.2767.peg, 1169388.3.4276.peg, WK1_RS11755, WP_001060244.1, WK1_RS21425, WK1_RS00850, WK1_RS06655, WK1_RS08090, WK1_RS05965, WP_000207685.1, WK1_RS11410, WP_001295424.1, WP_001676725.1, WK1_RS07975, WK1_RS17310, WP_000125016.1, WP_000567490.1, WK1_RS13560, WK1_RS11415, WP_001234767.1, WP_001295237.1, WK1_RS03630, WK1_RS01450, WP_001676359.1, WK1_RS16405, WP_001257000.1, WP_000068079.1, WK1_RS15400, WP_001173673.1, WK1_RS00165, WP_000224877.1, 1169388.3.99.peg, 1169388.3.2545_17.peg, WK1_RS10960, WK1_RS21535, WK1_RS19465, WP_001676827.1, WK1_RS03000, WK1_RS20375, WK1_RS07530, WK1_RS07525, WK1_RS07520, 1169388.3.2544_19.peg, WK1_RS09275, WP_000963837.1, 1169388.3.2556_16.peg, WK1_RS19450, WP_000057067.1, WK1_RS03620, WK1_RS08070, WK1_RS10630, WK1_RS08655, WK1_RS08665, WK1_RS08660, WK1_RS10635, WK1_RS00745, 1169388.3.2768_9.peg, 1169388.3.2769_10.peg, 1169388.3.2854_20.peg, WK1_RS11605

Subsystem: Nucleotide interconversion